One subsystem of Lactobacillus salivarius strain KLA004 (Tjmoutinho/Lactobacillus), a genome-scale metabolic model of Ligilactobacillus salivarius: 4 reactions and 1 gene.
The model file names no subsystems; reactions are grouped by the subsystem or pathway that their identifiers have in BiGG, VMH, KEGG or MetaCyc, so a group may be only a fragment of its pathway.

reaction | equation | compartment | EC | gene rule | PMID
rxn07312 | S-Adenosyl-L-methionine + Cycloartenol <=> S-Adenosyl-homocysteine + H+ + 24-Methylenecycloartanol | cytosol | 2.1.1.41 | 1624__SBML_DOTUSBML_DOT__peg_._222 | -
S-Adenosyl-L-methionine:zymosterol C-methyltransferase | S-Adenosyl-L-methionine + Zymosterol <=> S-Adenosyl-homocysteine + H+ + Fecosterol | cytosol | 2.1.1.41 | 1624__SBML_DOTUSBML_DOT__peg_._222 | -
(S)-2,3-Epoxysqualene mutase (cyclizing, lanosterol-forming) | Lanosterol => Squalene 2,3-oxide | cytosol | 5.4.99.7 | - | -
squalene,NADPH:oxygen oxidoreductase (2,3-epoxidizing) | H2O + NADP + Squalene 2,3-oxide => NADPH + O2 + H+ + Supraene | cytosol | 1.14.13.132, 1.14.99.7 | - | -

Subsystem: Steroid biosynthesis